Biotin metabolism in Homo sapiens
Subsystem of blankName (QuantitativeBiology/ai-hackathon-humangem), a genome-scale metabolic model of Homo sapiens. It holds 12 reactions and 2 genes.

reaction | equation | compartment | EC | gene rule | PMID
N6-D-Biotinyl-L-lysine amidohydrolase | biocytin + H2O -> biotin + lysine | nucleus | 3.5.1.12 | BTD | -
N6-D-Biotinyl-L-lysine amidohydrolase | biocytin + H2O -> biotin + lysine | extracellular | 3.5.1.12 | BTD | -
N6-D-Biotinyl-L-lysine amidohydrolase | biocytin + H2O -> biotin + lysine | cytosol | 3.5.1.12 | BTD | -
biotin:CoA ligase (AMP-forming) | ATP + biotin + H+ -> biotinyl-5-AMP + PPi | cytosol | 6.3.4.9, 6.3.4.10, 6.3.4.11, 6.3.4.15 | HLCS | -
Biotinyl-5'-AMP:apo-[carboxylase] ligase (AMP-forming) | apoC-lys + biotinyl-5-AMP -> AMP + apoC-lys_btn + H+ | cytosol | 6.3.4.9, 6.3.4.10, 6.3.4.11, 6.3.4.15 | HLCS | -
MAR07671 | apoC-lys_btn + H2O -> MAM00185c + biocytin | cytosol | 3.4.-.- | - | -
MAR07669 | MAM00185c + lysine -> apoC-lys + H+ + H2O | cytosol | - | - | -
Apocarboxylase Formation, Mitochondrial | lysine + MAM00185m -> H+ + H2O + apoC-lys | mitochondria | - | - | -
Holocarboxylase Synthestase (Biotin Protein Ligase), Mitochondrial | apoC-lys + biotinyl-5-AMP -> AMP + H+ + apoC-lys_btn | mitochondria | 3.5.1.12 | HLCS | -
Proteolysis of ApoC-Lys-Biotin, Mitochondrial | H2O + apoC-lys_btn -> MAM00185m + biocytin | mitochondria | - | - | -
Biotinidase (Biotin), Mitochondrial | H2O + biocytin -> lysine + biotin | mitochondria | 3.5.1.12 | BTD | 12459313, 15059618
Biotin-[Acetyl Coenzyme A-Carboxylase] Ligase, Mitochondrial | ATP + H+ + biotin -> PPi + biotinyl-5-AMP | mitochondria | 6.3.4.15 | HLCS | 12459313, 7842009

Genes: BTD, HLCS